Arginine and proline metabolism in Enterococcus faecium UAA1024
Subsystem of AGORA2 Enterococcus faecium UAA1024, a genome-scale metabolic model of Enterococcus faecium UAA1024, version 2.01. It holds 13 reactions and 15 genes.

1. 5-deoxyadenosine nuclosidase
   5-Deoxyadenosine + H2O -> 5-deoxyribose + Adenine  (cytosol)

2. Agmantine deiminase, EC 3.5.3.12
   agmatinium(2+) + H2O -> N-Carbamoylputrescine + Ammonium  (cytosol)
   Genes: U9W_RS04780 or U9W_RS04770

3. Arginine deiminase, EC 3.5.3.6
   L-arginine + H2O -> L-citrulline + Ammonium  (cytosol)
   Genes: U9W_RS10745

4. Carbamate kinase, EC 2.7.2.2
   ATP + CO2 + Ammonium <-> ADP + Carbamoyl phosphate + 2 H+  (cytosol)
   Genes: U9W_RS10735 or U9W_RS04775

5. L-Erythro-4-Hydroxyglutamate:2-Oxoglutarate Aminotransferase, EC 2.6.1.1
   2-Oxoglutarate + erythro-4-hydroxy-L-glutamate(1-) -> 4-hydroxy-2-oxoglutarate(2-) + L-glutamate  (cytosol)
   Genes: U9W_RS12345 or U9W_RS13315 or U9W_RS11595

6. 2-dehydro-3-deoxy-phosphogluconate aldolase, EC 4.1.2.14
   4-hydroxy-2-oxoglutarate(2-) <-> glyoxylate + Pyruvate  (cytosol)
   Genes: U9W_RS01255 and U9W_RS01255

7. glutamate 5-kinase, EC 2.7.2.11
   ATP + L-glutamate -> ADP + L-Glutamate 5-phosphate  (cytosol)
   Genes: 1158550.3.2862.peg

8. Glutamate-5-semialdehyde dehydrogenase, reversible, EC 1.2.1.41
   L-Glutamate 5-phosphate + H+ + NADPH <-> L-Glutamate 5-semialdehyde + NADP+ + phosphate  (cytosol)
   Genes: 1158550.3.2863.peg

9. ornithine transacetylase, EC 2.3.1.35
   N(2)-acetyl-L-ornithine + L-glutamate <-> N-acetyl-L-glutamate(2-) + Ornithine  (cytosol)
   Genes: 1158550.3.1636_17.peg

10. ornithine cyclodeaminase, EC 4.3.1.12
   Ornithine -> Ammonium + L-proline  (cytosol)
   Genes: 1158550.3.1656.peg

11. L-ProlineNADP+ 5-oxidoreductase, EC 1.5.1.2
   NADP+ + L-proline <-> 1-Pyrroline-5-carboxylate + 2 H+ + NADPH  (cytosol)
   Genes: U9W_RS05040

12. L-ProlineNAD+ 5-Oxidoreductase, EC 1.5.1.2, 1.5.99.8
   NAD+ + L-proline -> 1-Pyrroline-5-carboxylate + 2 H+ + NADH  (cytosol)
   Genes: U9W_RS05040

13. methylthioadenosine nucleosidase, EC 3.2.2.16
   5-Methylthioadenosine + H2O -> 5-Methylthio-D-ribose + Adenine  (cytosol)
   Genes: U9W_RS13375 and U9W_RS13375

Genes: U9W_RS04780, U9W_RS04770, U9W_RS10745, U9W_RS10735, U9W_RS04775, U9W_RS01255, U9W_RS12345, U9W_RS13315, U9W_RS11595, 1158550.3.2863.peg, 1158550.3.2862.peg, U9W_RS13375, 1158550.3.1656.peg, 1158550.3.1636_17.peg, U9W_RS05040